The Consensus Genome-Scale Metabolic Model of Yeast (hongzhonglu/digital_cell_course): Tyrosine metabolism
Organism: Saccharomyces cerevisiae S288C
9 reactions and 7 genes.

reaction | equation | compartment | EC | gene rule | PMID
aldehyde dehydrogenase (tryptophol, NAD) | H+ + indol-3-ylacetaldehyde + NADH → NAD + tryptophol | cytoplasm | 1.1.1.-, 1.1.1.1, 1.1.1.284 | ADH5 [YBR145W] or SFA1 [YDL168W] or ADH1 [YOL086C] | 12702265
aldehyde dehydrogenase (tryptophol, NAD) | H+ + indol-3-ylacetaldehyde + NADH → NAD + tryptophol | mitochondrion | 1.1.1.1 | ADH4 [YGL256W] or ADH3 [YMR083W] | 12499363
tyrosine transaminase | 3-(4-hydroxyphenyl)pyruvate + L-glutamate ⇌ 2-oxoglutarate + L-tyrosine | cytoplasm | 2.6.1.39, 2.6.1.57 | ARO8 [YGL202W] | 9491082, 9491083
tyrosine transaminase | 3-(4-hydroxyphenyl)pyruvate + L-glutamate → 2-oxoglutarate + L-tyrosine | peroxisome | 2.6.1.1 | AAT2 [YLR027C] | -
acid phosphatase / phosphotransferase | H2O + O(4)-phospho-L-tyrosine → L-tyrosine + phosphate | cytoplasm | - | - | -
4-Hydroxyphenylpyruvate:oxygen oxidoreductase (hydroxylating,decarboxylating) | 3-(4-hydroxyphenyl)pyruvate + oxygen → CO2 + homogentisate | cytoplasm | 1.13.11.27 | - | -
Homogentisate:oxygen 1,2-oxidoreductase (decyclizing) | oxygen + homogentisate → H+ + 4-maleylacetoacetate | cytoplasm | 1.13.11.5 | - | -
4-Maleylacetoacetate cis-trans-isomerase | 4-maleylacetoacetate → 4-fumarylacetoacetate | cytoplasm | 5.2.1.2 | - | -
4-fumarylacetoacetate fumarylhydrolase | H2O + 4-fumarylacetoacetate → fumarate + H+ + acetoacetate | cytoplasm | 3.7.1.2 | - | -

Genes: ADH5, SFA1, ADH1, ADH4, ADH3, ARO8, AAT2